1207470.4 (emmamglass/Bacterial_Pathogens_GENRE_Database): Metabolism of xenobiotics by cytochrome P450
Organism: Streptococcus pyogenes M1 476
20 reactions and 4 genes.
The model file names no subsystems; reactions are grouped by the subsystem or pathway that their identifiers have in BiGG, VMH, KEGG or MetaCyc, so a group may be only a fragment of its pathway.
Gene identifiers with a prefix, such as spy:SPy_0044, appear to be sequence matches in KEGG and can belong to other species.

1. Trichloroethanol:NAD+ oxidoreductase (rxn32682_c), EC 1.1.1.1
   Chloral hydrate + NADH + H+ <-> Trichloroethanol + H2O + NAD  (cytosol)
   Genes: spy:SPy_0044 or std:SPPN_10495

2. glutathione-S-transferase (rxn16246_c), EC 2.5.1.18
   2,3-Epoxyaflatoxin B1 + GSH <-> Aflatoxin B1exo-8,9-epoxide-GSH  (cytosol)
   Genes: spy:SPy_0917 or sar:SAR0971

3. 1,1-Dichloroethylene-Epoxide:Glutathione S-(Chloroepoxyethyl)Transferase [2-(S-Glutathionyl)Acetyl-Chloride-Forming] (rxn04895_c), EC 2.5.1.18
   2,2-Dichlorooxirane + GSH <-> 2-(S-Glutathionyl)acetyl chloride + H+ + Cl-  (cytosol)
   Genes: spy:SPy_0917 or sar:SAR0971

4. Trichloroethene:Glutathione S-(1,2-Dichlorovinyl)Transferase (rxn04903_c), EC 2.5.1.18
   GSH + TCE <-> DCVG + H+ + Cl-  (cytosol)
   Genes: spy:SPy_0917 or sar:SAR0971

5. 2-(S-Glutathionyl)Acetyl-Chloride:Glutathione 2-(S-Glutathionyl)Acetyltransferase (rxn07181_c), EC 2.5.1.18
   GSH + 2-(S-Glutathionyl)acetyl chloride <-> 2-(S-Glutathionyl)acetyl glutathione + H+ + Cl-  (cytosol)
   Genes: spy:SPy_0917 or sar:SAR0971

6. Chloroacetyl-Chloride:Glutathione S-Chloroacetyltransferase (rxn04896_c), EC 2.5.1.18
   Chloroacetyl chloride + GSH <-> S-(2-Chloroacetyl)glutathione + H+ + Cl-  (cytosol)
   Genes: spy:SPy_0917 or sar:SAR0971

7. 1-Nitro-5-Hydroxy-6-Glutathionyl-5,6-Dihydronaphthalene Glutathione-Lyase (Epoxide-Forming) (rxn04832_c), EC 2.5.1.18
   1-Nitronaphthalene-5,6-oxide + GSH <-> 1-Nitro-5-hydroxy-6-glutathionyl-5,6-dihydronaphthalene  (cytosol)
   Genes: spy:SPy_0917 or sar:SAR0971

8. 1-Nitro-7-Hydroxy-8-Glutathionyl-7,8-Dihydronaphthalene Glutathione-Lyase (Epoxide-Forming) (rxn04830_c), EC 2.5.1.18
   1-Nitronaphthalene-7,8-oxide + GSH <-> 1-Nitro-7-hydroxy-8-glutathionyl-7,8-dihydronaphthalene  (cytosol)
   Genes: spy:SPy_0917 or sar:SAR0971

9. 2,3-Dihydro-2-S-Glutathionyl-3-Hydroxy Bromobenzene Glutathione-Lyase (Epoxide-Forming) (rxn04873_c), EC 2.5.1.18
   Bromobenzene-2,3-oxide + GSH <-> 2,3-Dihydro-2-S-glutathionyl-3-hydroxy bromobenzene  (cytosol)
   Genes: spy:SPy_0917 or sar:SAR0971

10. 7,8-dihydro-7-hydroxy-8-S-glutathionyl-benzo[a]pyrene hydrolase (rxn15652_c), EC 2.5.1.18
   Benzo[a]pyrene-cis-7,8-dihydrodiol + GSH <-> 7,8-Dihydro-7-hydroxy-8-S-glutathionyl-benzo[a]pyrene + H2O  (cytosol)
   Genes: spy:SPy_0917 or sar:SAR0971

11. (1S)-Hydroxy-(2S)-Glutathionyl-1,2-Dihydronaphthalene Glutathione-Lyase (Epoxide-Forming) (rxn04811_c), EC 2.5.1.18
   (1S,2R)-Naphthalene epoxide + GSH <-> (1S)-Hydroxy-(2S)-glutathionyl-1,2-dihydronaphthalene  (cytosol)
   Genes: spy:SPy_0917 or sar:SAR0971

12. S-(2,2-Dichloro-1-Hydroxy)Ethyl-Glutathione 2,2-Dichloroacetaldehyde-Lyase (Glutathione-Forming) (rxn04894_c), EC 2.5.1.18
   2,2-Dichloroacetaldehyde + GSH <-> S-(2,2-Dichloro-1-hydroxy)ethyl glutathione  (cytosol)
   Genes: spy:SPy_0917 or sar:SAR0971

13. 4,5-Dihydro-4-Hydroxy-5-S-Glutathionyl-Benzo[A]Pyrene Glutathione-Lyase (Epoxide-Forming) (rxn04886_c), EC 2.5.1.18
   Benzo[a]pyrene-4,5-oxide + GSH <-> 4,5-Dihydro-4-hydroxy-5-S-glutathionyl-benzo[a]pyrene  (cytosol)
   Genes: spy:SPy_0917 or sar:SAR0971

14. 2-Bromoacetaldehyde:Glutathione S-(Formylmethyl)Transferase (rxn31883_c), EC 2.5.1.18
   2-Bromoacetaldehyde + GSH <-> HBr + S-(Formylmethyl)glutathione + H+  (cytosol)
   Genes: spy:SPy_0917 or sar:SAR0971

15. 1,2-Dibromoethane:Glutathione Ethylenetransferase (rxn32152_c), EC 2.5.1.18
   1,2-Dibromoethane + GSH <-> Glutathione episulfonium ion + H+ + 2 HBr  (cytosol)
   Genes: spy:SPy_0917 or sar:SAR0971

16. (1R)-Glutathionyl-(2R)-Hydroxy-1,2-Dihydronaphthalene Glutathione-Lyase (Epoxide-Forming) (rxn04810_c), EC 2.5.1.18
   GSH + (1S,2R)-Naphthalene epoxide <-> (1R)-Glutathionyl-(2R)-hydroxy-1,2-dihydronaphthalene  (cytosol)
   Genes: spy:SPy_0917 or sar:SAR0971

17. 3,4-Dihydro-3-Hydroxy-4-S-Glutathionyl Bromobenzene Glutathione-Lyase (Epoxide-Forming) (rxn04872_c), EC 2.5.1.18
   Bromobenzene-3,4-oxide + GSH <-> 3,4-Dihydro-3-hydroxy-4-S-glutathionyl bromobenzene  (cytosol)
   Genes: spy:SPy_0917 or sar:SAR0971

18. 1-Nitro-5-Glutathionyl-6-Hydroxy-5,6-Dihydronaphthalene Glutathione-Lyase (Epoxide-Forming) (rxn04833_c), EC 2.5.1.18
   GSH + 1-Nitronaphthalene-5,6-oxide <-> 1-Nitro-5-glutathionyl-6-hydroxy-5,6-dihydronaphthalene  (cytosol)
   Genes: spy:SPy_0917 or sar:SAR0971

19. (1R)-Hydroxy-(2R)-Glutathionyl-1,2-Dihydronaphthalene Glutathione-Lyase (Epoxide-Forming) (rxn04809_c), EC 2.5.1.18
   (1R,2S)-Naphthalene epoxide + GSH <-> (1R)-Hydroxy-(2R)-glutathionyl-1,2-dihydronaphthalene  (cytosol)
   Genes: spy:SPy_0917 or sar:SAR0971

20. 1-Nitro-7-Glutathionyl-8-Hydroxy-7,8-Dihydronaphthalene Glutathione-Lyase (Epoxide-Forming) (rxn04831_c), EC 2.5.1.18
   GSH + 1-Nitronaphthalene-7,8-oxide <-> 1-Nitro-7-glutathionyl-8-hydroxy-7,8-dihydronaphthalene  (cytosol)
   Genes: spy:SPy_0917 or sar:SAR0971

Genes: spy:SPy_0044, std:SPPN_10495, spy:SPy_0917, sar:SAR0971